Benzoate degradation - Brucella canis HSK A52141
KEGG pathway bsk00362
Organism: Brucella canis HSK A52141 (Prokaryotes > Bacteria > Alphaproteobacteria > Brucella)
Projected from a reference pathway through KEGG orthologs, so not all of it need apply to this organism.
Class: Metabolism > Xenobiotics biodegradation and metabolism

[Reactions]
  2-Oxo-2,3-dihydrofuran-5-acetate => 3-Oxoadipate. 2-Oxo-2,3-dihydrofuran-5-acetate + H2O <=> 3-Oxoadipate (R02991, EC 3.1.1.24). Catalysed by 3-oxoadipate enol-lactonase: BCA52141_II0262.
  Cyclohexane-1-carboxylate => trans-4-Hydroxycyclohexanecarboxylate. Cyclohexane-1-carboxylate + 2 Reduced ferredoxin + Oxygen + 2 H+ <=> trans-4-Hydroxycyclohexanecarboxylate + 2 Oxidized ferredoxin + H2O (R13327, EC 1.14.15.40). Catalysed by 3-phenylpropionate/trans-cinnamate dioxygenase ferredoxin reductase component: BCA52141_II0179; ferredoxin, 2Fe-2S: BCA52141_I0089.
  Catechol => 2-Hydroxymuconate semialdehyde. Catechol + Oxygen <=> 2-Hydroxymuconate semialdehyde (R00816, EC 1.13.11.2). Catalysed by catechol 2,3-dioxygenase: BCA52141_I0371.
  3-Oxoadipate => 3-Oxoadipyl-CoA. Succinyl-CoA + 3-Oxoadipate <=> Succinate + 3-Oxoadipyl-CoA (R02990, EC 2.8.3.6). Catalysed by 3-oxoadipate CoA-transferase, alpha subunit: BCA52141_II0270; 3-oxoadipate CoA-transferase, beta subunit: BCA52141_II0271.
  3-Oxoadipyl-CoA => Succinyl-CoA + Acetyl-CoA. Succinyl-CoA + Acetyl-CoA <=> CoA + 3-Oxoadipyl-CoA (R00829, EC 2.3.1.174). Catalysed by 3-oxoadipyl-CoA thiolase: BCA52141_II0273.
  3,4-Dihydroxybenzoate => 3-Carboxy-cis,cis-muconate. 3,4-Dihydroxybenzoate + Oxygen <=> 3-Carboxy-cis,cis-muconate (R01631, EC 1.13.11.3). Catalysed by protocatechuate 3,4-dioxygenase, alpha subunit: BCA52141_II0259.
  2-Carboxy-2,5-dihydro-5-oxofuran-2-acetate <=> 2-Oxo-2,3-dihydrofuran-5-acetate. 2-Carboxy-2,5-dihydro-5-oxofuran-2-acetate <=> 2-Oxo-2,3-dihydrofuran-5-acetate + CO2 (R03470, EC 4.1.1.44). Catalysed by 4-carboxymuconolactone decarboxylase: BCA52141_II0261.
  4-Hydroxybenzoate <=> 3,4-Dihydroxybenzoate. 4-Hydroxybenzoate + Oxygen + NADPH + H+ <=> 3,4-Dihydroxybenzoate + NADP+ + H2O (R01298, EC 1.14.13.2). Catalysed by p-hydroxybenzoate 3-monooxygenase: BCA52141_II0265.
  3-Hydroxypimeloyl-CoA => 3-Oxopimeloyl-CoA. 3-Hydroxypimeloyl-CoA + NAD+ <=> 3-Oxopimeloyl-CoA + NADH + H+ (R05305, EC 1.1.1.35). Catalysed by 3-hydroxyacyl-CoA dehydrogenase / enoyl-CoA hydratase / 3-hydroxybutyryl-CoA epimerase: BCA52141_II0074.
  Glutaryl-CoA => Crotonoyl-CoA. Glutaryl-CoA + Electron-transferring flavoprotein <=> Crotonoyl-CoA + Reduced electron-transferring flavoprotein + CO2 (R02488, EC 1.3.8.6). Catalysed by glutaryl-CoA dehydrogenase: BCA52141_I3439.
  Crotonoyl-CoA => (S)-3-Hydroxybutanoyl-CoA. (S)-3-Hydroxybutanoyl-CoA <=> Crotonoyl-CoA + H2O (R03026, EC 4.2.1.17). Catalysed by enoyl-CoA hydratase: BCA52141_I1702, BCA52141_II0889, BCA52141_II1441; 3-hydroxyacyl-CoA dehydrogenase / enoyl-CoA hydratase / 3-hydroxybutyryl-CoA epimerase: BCA52141_II0074.
  (S)-3-Hydroxybutanoyl-CoA => Acetoacetyl-CoA. (S)-3-Hydroxybutanoyl-CoA + NADP+ <=> Acetoacetyl-CoA + NADPH + H+ (R01976, EC 1.1.1.157). Catalysed by 3-hydroxybutyryl-CoA dehydrogenase: BCA52141_I2060, BCA52141_II0886, BCA52141_II1443.
  Acetoacetyl-CoA => Acetyl-CoA. 2 Acetyl-CoA <=> CoA + Acetoacetyl-CoA (R00238, EC 2.3.1.9). Catalysed by acetyl-CoA C-acetyltransferase: BCA52141_I2367, BCA52141_II0072, BCA52141_II0551.
  3-Sulfocatechol => 2-Hydroxymuconate. 3-Sulfocatechol + Oxygen + H2O <=> 2-Hydroxymuconate + Sulfite (R07795, EC 1.13.11.2). Catalysed by catechol 2,3-dioxygenase: BCA52141_I0371.
